A KEGG organism pathway
Organism: Serratia ficaria (Prokaryotes > Bacteria > Enterobacteria > Serratia)
Projected from a reference pathway through KEGG orthologs, so not all of it need apply to this organism.

[Reaction sequence 1]
1) D-Fructose 6-phosphate => D-Glucosamine 6-phosphate. L-Glutamine + D-Fructose 6-phosphate <=> L-Glutamate + D-Glucosamine 6-phosphate (R00768, EC 2.6.1.16). Catalysed by glutamine---fructose-6-phosphate transaminase (isomerizing): glmS (SAMEA4384070_4845).
2) D-Glucosamine 6-phosphate => alpha-D-Glucosamine 1-phosphate. alpha-D-Glucosamine 1-phosphate <=> D-Glucosamine 6-phosphate (R02060, EC 5.4.2.10). Catalysed by phosphoglucosamine mutase: glmM (SAMEA4384070_0505).
3) alpha-D-Glucosamine 1-phosphate => N-Acetyl-alpha-D-glucosamine 1-phosphate. Acetyl-CoA + alpha-D-Glucosamine 1-phosphate <=> CoA + N-Acetyl-alpha-D-glucosamine 1-phosphate (R05332, EC 2.3.1.157). Catalysed by bifunctional UDP-N-acetylglucosamine pyrophosphorylase / glucosamine-1-phosphate N-acetyltransferase: glmU (SAMEA4384070_4844).
4) N-Acetyl-alpha-D-glucosamine 1-phosphate => UDP-N-acetyl-alpha-D-glucosamine. UTP + N-Acetyl-alpha-D-glucosamine 1-phosphate <=> Diphosphate + UDP-N-acetyl-alpha-D-glucosamine (R00416, EC 2.7.7.23). Catalysed by bifunctional UDP-N-acetylglucosamine pyrophosphorylase / glucosamine-1-phosphate N-acetyltransferase: glmU.
5) UDP-N-acetyl-alpha-D-glucosamine => UDP-N-acetyl-3-(1-carboxyvinyl)-D-glucosamine. Phosphoenolpyruvate + UDP-N-acetyl-alpha-D-glucosamine <=> UDP-N-acetyl-3-(1-carboxyvinyl)-D-glucosamine + Orthophosphate (R00660, EC 2.5.1.7). Catalysed by UDP-N-acetylglucosamine 1-carboxyvinyltransferase: murA (SAMEA4384070_4322).
6) UDP-N-acetyl-3-(1-carboxyvinyl)-D-glucosamine => UDP-N-acetylmuramate. UDP-N-acetylmuramate + NAD+ <=> UDP-N-acetyl-3-(1-carboxyvinyl)-D-glucosamine + NADH + H+ (R03191, EC 1.3.1.98). Catalysed by UDP-N-acetylmuramate dehydrogenase: murB (SAMEA4384070_0246). Alternatively: UDP-N-acetylmuramate + NADP+ <=> UDP-N-acetyl-3-(1-carboxyvinyl)-D-glucosamine + NADPH + H+ (R03192, EC 1.3.1.98). Catalysed by UDP-N-acetylmuramate dehydrogenase: murB.

[Reaction sequence 2]
1) Sedoheptulose 7-phosphate <=> D-glycero-beta-D-manno-Heptose 7-phosphate (R05645, EC 5.3.1.28). Catalysed by D-sedoheptulose 7-phosphate isomerase: gmhA (SAMEA4384070_0979).
2) D-glycero-beta-D-manno-Heptose 7-phosphate => D-glycero-beta-D-manno-Heptose 1,7-bisphosphate. ATP + D-glycero-beta-D-manno-Heptose 7-phosphate <=> ADP + D-glycero-beta-D-manno-Heptose 1,7-bisphosphate (R05646, EC 2.7.1.167). Catalysed by D-beta-D-heptose 7-phosphate kinase / D-beta-D-heptose 1-phosphate adenosyltransferase: hldE (SAMEA4384070_4252).
3) D-glycero-beta-D-manno-Heptose 1,7-bisphosphate => D-glycero-beta-D-manno-Heptose 1-phosphate. D-glycero-beta-D-manno-Heptose 1,7-bisphosphate + H2O <=> D-glycero-beta-D-manno-Heptose 1-phosphate + Orthophosphate (R05647, EC 3.1.3.82). Catalysed by D-glycero-D-manno-heptose 1,7-bisphosphate phosphatase: gmhB (SAMEA4384070_3873).
4) D-glycero-beta-D-manno-Heptose 1-phosphate => ADP-D-glycero-beta-D-manno-heptose. ATP + D-glycero-beta-D-manno-Heptose 1-phosphate <=> Diphosphate + ADP-D-glycero-beta-D-manno-heptose (R05644, EC 2.7.7.70). Catalysed by D-beta-D-heptose 7-phosphate kinase / D-beta-D-heptose 1-phosphate adenosyltransferase: hldE.
5) ADP-D-glycero-beta-D-manno-heptose <=> ADP-L-glycero-beta-D-manno-heptose (R05176, EC 5.1.3.20). Catalysed by ADP-L-glycero-D-manno-heptose 6-epimerase: hldD (SAMEA4384070_4758).

[Reaction sequence 3]
1) D-Ribulose 5-phosphate => D-Arabinose 5-phosphate. D-Arabinose 5-phosphate <=> D-Ribulose 5-phosphate (R01530, EC 5.3.1.13). Catalysed by arabinose-5-phosphate isomerase: kdsD (SAMEA4384070_4330).
2) D-Arabinose 5-phosphate => 3-Deoxy-D-manno-octulosonate 8-phosphate. 3-Deoxy-D-manno-octulosonate 8-phosphate + Orthophosphate <=> Phosphoenolpyruvate + D-Arabinose 5-phosphate + H2O (R03254, EC 2.5.1.55). Catalysed by 2-dehydro-3-deoxyphosphooctonate aldolase (KDO 8-P synthase): kdsA (SAMEA4384070_2065).
3) 3-Deoxy-D-manno-octulosonate 8-phosphate => 3-Deoxy-D-manno-octulosonate. 3-Deoxy-D-manno-octulosonate 8-phosphate + H2O <=> 3-Deoxy-D-manno-octulosonate + Orthophosphate (R03350, EC 3.1.3.45). Catalysed by 3-deoxy-D-manno-octulosonate 8-phosphate phosphatase (KDO 8-P phosphatase): kdsC (SAMEA4384070_4331).
4) 3-Deoxy-D-manno-octulosonate => CMP-3-deoxy-D-manno-octulosonate. CTP + 3-Deoxy-D-manno-octulosonate <=> Diphosphate + CMP-3-deoxy-D-manno-octulosonate (R03351, EC 2.7.7.38). Catalysed by 3-deoxy-manno-octulosonate cytidylyltransferase (CMP-KDO synthetase): kdsB (SAMEA4384070_1758).

[Reaction sequence 4]
1) UDP-glucose => UDP-glucuronate. UDP-glucose + H2O + 2 NAD+ <=> UDP-glucuronate + 2 NADH + 2 H+ (R00286, EC 1.1.1.22). Catalysed by UDPglucose 6-dehydrogenase: tuaD (SAMEA4384070_2748).
2) UDP-glucuronate => UDP-L-Ara4O. UDP-glucuronate + NAD+ <=> UDP-L-Ara4O + CO2 + NADH + H+ (R07658, EC 1.1.1.305). Catalysed by UDP-4-amino-4-deoxy-L-arabinose formyltransferase / UDP-glucuronic acid dehydrogenase (UDP-4-keto-hexauronic acid decarboxylating): arnA (SAMEA4384070_2214).
3) UDP-L-Ara4O => UDP-L-Ara4N. UDP-L-Ara4O + L-Glutamate <=> UDP-L-Ara4N + 2-Oxoglutarate (R07659, EC 2.6.1.87). Catalysed by UDP-4-amino-4-deoxy-L-arabinose-oxoglutarate aminotransferase: arnB_2 (SAMEA4384070_2212).
4) UDP-L-Ara4N => UDP-L-Ara4FN. 10-Formyltetrahydrofolate + UDP-L-Ara4N <=> Tetrahydrofolate + UDP-L-Ara4FN (R07660, EC 2.1.2.13). Catalysed by UDP-4-amino-4-deoxy-L-arabinose formyltransferase / UDP-glucuronic acid dehydrogenase (UDP-4-keto-hexauronic acid decarboxylating): arnA.
5) UDP-L-Ara4FN => Undecaprenyl phosphate alpha-L-Ara4FN. UDP-L-Ara4FN + di-trans,poly-cis-Undecaprenyl phosphate <=> Undecaprenyl phosphate alpha-L-Ara4FN + UDP (R07661, EC 2.4.2.53). Catalysed by undecaprenyl-phosphate 4-deoxy-4-formamido-L-arabinose transferase: arnC (SAMEA4384070_2213).
6) Undecaprenyl phosphate alpha-L-Ara4FN => Undecaprenyl phosphate alpha-L-Ara4N. Undecaprenyl phosphate alpha-L-Ara4FN + H2O <=> Undecaprenyl phosphate alpha-L-Ara4N + Formate (R07662, EC 3.5.1.-). Catalysed by undecaprenyl phosphate-alpha-L-ara4FN deformylase: arnD (SAMEA4384070_2215).

[Reaction sequence 5]
1) D-Glucose 1-phosphate => dTDP-glucose. dTTP + D-Glucose 1-phosphate <=> Diphosphate + dTDP-glucose (R02328, EC 2.7.7.24). Catalysed by glucose-1-phosphate thymidylyltransferase: rmlA2 (SAMEA4384070_1625).
2) dTDP-glucose => dTDP-4-oxo-6-deoxy-D-glucose. dTDP-glucose <=> dTDP-4-oxo-6-deoxy-D-glucose + H2O (R06513, EC 4.2.1.46). Catalysed by dTDP-glucose 4,6-dehydratase: rffG_1 (SAMEA4384070_1624).
3) dTDP-4-oxo-6-deoxy-D-glucose <=> dTDP-4-dehydro-beta-L-rhamnose (R06514, EC 5.1.3.13). Catalysed by dTDP-4-dehydrorhamnose 3,5-epimerase: rmlC (SAMEA4384070_1626).
4) dTDP-4-dehydro-beta-L-rhamnose => dTDP-L-rhamnose. dTDP-L-rhamnose + NADP+ <=> dTDP-4-dehydro-beta-L-rhamnose + NADPH + H+ (R02777, EC 1.1.1.133). Catalysed by dTDP-4-dehydrorhamnose reductase: rfbD (SAMEA4384070_1627).

[Reaction sequence 6]
1) D-Glucose 1-phosphate => dTDP-glucose. Reaction R02328 (rmlA2), as in step 1 of reaction sequence 5.
2) dTDP-glucose => dTDP-4-oxo-6-deoxy-D-glucose. Reaction R06513 (rffG_1), as in step 2 of reaction sequence 5.
3) dTDP-4-oxo-6-deoxy-D-glucose => dTDP-4-amino-4,6-dideoxy-D-galactose. dTDP-4-amino-4,6-dideoxy-D-galactose + 2-Oxoglutarate <=> dTDP-4-oxo-6-deoxy-D-glucose + L-Glutamate (R04438, EC 2.6.1.59). Catalysed by dTDP-4-amino-4,6-dideoxygalactose transaminase: arnB_1 (SAMEA4384070_0131).
4) dTDP-4-amino-4,6-dideoxy-D-galactose => dTDP-4-acetamido-4,6-dideoxy-alpha-D-galactose. Acetyl-CoA + dTDP-4-amino-4,6-dideoxy-D-galactose <=> CoA + dTDP-4-acetamido-4,6-dideoxy-alpha-D-galactose (R10142, EC 2.3.1.210). Catalysed by dTDP-4-amino-4,6-dideoxy-D-galactose acyltransferase: SAMEA4384070_0130.

[Reaction sequence 7]
1) alpha-D-Glucose => alpha-D-Glucose 6-phosphate. ATP + alpha-D-Glucose <=> ADP + alpha-D-Glucose 6-phosphate (R01786, EC 2.7.1.2). Catalysed by glucokinase: glk (SAMEA4384070_3539).
2) alpha-D-Glucose 6-phosphate => D-Glucose 1-phosphate. D-Glucose 1-phosphate <=> alpha-D-Glucose 6-phosphate (R00959, EC 5.4.2.2). Catalysed by phosphoglucomutase: pgm (SAMEA4384070_1293).
3) D-Glucose 1-phosphate => UDP-glucose. UTP + D-Glucose 1-phosphate <=> Diphosphate + UDP-glucose (R00289, EC 2.7.7.9). Catalysed by UTP--glucose-1-phosphate uridylyltransferase: galU_1 (SAMEA4384070_1619), galF (SAMEA4384070_1620), galU_2 (SAMEA4384070_2749).

[Reaction sequence 8]
1) D-Fructose 6-phosphate <=> D-Mannose 6-phosphate. D-Mannose 6-phosphate <=> D-Fructose 6-phosphate (R00772, EC 5.3.1.8). Catalysed by mannose-6-phosphate isomerase: manA (SAMEA4384070_2339).
2) D-Mannose 6-phosphate <=> D-Mannose 1-phosphate (R01818, EC 5.4.2.8). Catalysed by phosphomannomutase: algC (SAMEA4384070_1643).
3) D-Mannose 1-phosphate => GDP-mannose. GTP + D-Mannose 1-phosphate <=> Diphosphate + GDP-mannose (R00885, EC 2.7.7.13). Catalysed by mannose-1-phosphate guanylyltransferase: manC1 (SAMEA4384070_1642).

[Reaction sequence 9]
1) alpha-D-Galactose => alpha-D-Galactose 1-phosphate. ATP + alpha-D-Galactose <=> ADP + alpha-D-Galactose 1-phosphate (R01092, EC 2.7.1.6). Catalysed by galactokinase: galK (SAMEA4384070_1349).
2) alpha-D-Galactose 1-phosphate => UDP-alpha-D-galactose. UDP-glucose + alpha-D-Galactose 1-phosphate <=> D-Glucose 1-phosphate + UDP-alpha-D-galactose (R00955, EC 2.7.7.12). Catalysed by UDPglucose--hexose-1-phosphate uridylyltransferase: galT (SAMEA4384070_1350).

[Reaction sequence 10]
1) UDP-N-acetyl-alpha-D-glucosamine <=> UDP-N-acetyl-D-mannosamine (R00420, EC 5.1.3.14). Catalysed by UDP-N-acetylglucosamine 2-epimerase (non-hydrolysing): wecB (SAMEA4384070_0128).
2) UDP-N-acetyl-D-mannosamine => UDP-N-acetyl-D-mannosaminouronate. UDP-N-acetyl-D-mannosamine + 2 NAD+ + H2O <=> UDP-N-acetyl-D-mannosaminouronate + 2 NADH + 2 H+ (R03317, EC 1.1.1.336). Catalysed by UDP-N-acetyl-D-mannosaminuronic acid dehydrogenase: ywqF (SAMEA4384070_0129).

[Reaction sequence 11 (genes listed for only part of it)]
1) Sedoheptulose 7-phosphate <=> D-glycero-alpha-D-manno-Heptose 7-phosphate (R09769, EC 5.3.1.28). Catalysed by D-sedoheptulose 7-phosphate isomerase: gmhA.
2) D-glycero-alpha-D-manno-Heptose 7-phosphate => D-glycero-alpha-D-manno-Heptose 1,7-bisphosphate. Reaction R09770. No gene is listed for this step.
3) D-glycero-alpha-D-manno-Heptose 1,7-bisphosphate => D-glycero-alpha-D-manno-Heptose 1-phosphate. D-glycero-alpha-D-manno-Heptose 1,7-bisphosphate + H2O <=> D-glycero-alpha-D-manno-Heptose 1-phosphate + Orthophosphate (R09771, EC 3.1.3.83). Catalysed by D-glycero-D-manno-heptose 1,7-bisphosphate phosphatase: gmhB.
4) D-glycero-alpha-D-manno-Heptose 1-phosphate => GDP-D-glycero-alpha-D-manno-heptose. Reaction R09772. No gene is listed for this step.

[Further reactions]
  1,6-Anhydro-N-acetyl-beta-muramate => N-Acetylmuramic acid 6-phosphate. ATP + 1,6-Anhydro-N-acetyl-beta-muramate + H2O <=> ADP + N-Acetylmuramic acid 6-phosphate (R12755, EC 2.7.1.170). Catalysed by anhydro-N-acetylmuramic acid kinase: anmK (SAMEA4384070_2281).
  N-Acetyl-D-glucosamine => N-Acetyl-D-glucosamine 6-phosphate. ATP + N-Acetyl-D-glucosamine <=> ADP + N-Acetyl-D-glucosamine 6-phosphate (R01201, EC 2.7.1.59). Catalysed by N-acetylglucosamine kinase: nagK (SAMEA4384070_2075).
  UDP-glucuronate <=> UDP-D-galacturonate (R01385, EC 5.1.3.6). Catalysed by UDP-glucuronate 4-epimerase: rffG_2 (SAMEA4384070_2747).
  UDP-glucose <=> UDP-alpha-D-galactose (R00291, EC 5.1.3.2). Catalysed by UDP-glucose 4-epimerase: galE (SAMEA4384070_1640).
  D-Glucose 1-phosphate => ADP-glucose. ATP + D-Glucose 1-phosphate <=> Diphosphate + ADP-glucose (R00948, EC 2.7.7.27). Catalysed by glucose-1-phosphate adenylyltransferase: glgC (SAMEA4384070_4602).
  alpha-D-Glucose 6-phosphate <=> D-Fructose 6-phosphate (R13199, EC 5.3.1.9). Catalysed by glucose-6-phosphate isomerase: pgi (SAMEA4384070_4443).
  D-Fructose => D-Fructose 6-phosphate. ATP + D-Fructose <=> ADP + D-Fructose 6-phosphate (R00760, EC 2.7.1.4). Catalysed by fructokinase: mak (SAMEA4384070_1069), iolC_1 (SAMEA4384070_4202).

The pathway described above: Biosynthesis of nucleotide sugars - Serratia ficaria
KEGG pathway sfj01250
Class: Pathway map

[Modules complete in this genome]
  CMP-KDO biosynthesis, ribulose-5P => CMP-KDO (M00063)
  ADP-LDmanHep biosynthesis, sedoheptulose-7P => ADP-LDmanHep (M00064)
  UDP-Glc biosynthesis, Glc => UDP-Glc (M00549)
  Und-P-alpha-L-Ara4N biosynthesis, UDP-Glc => UDP-L-Ara4FN => Und-P-alpha-L-Ara4N (M00761)
  UDP-Gal biosynthesis, Gal => UDP-Gal (M00554)
  dTDP-L-Rha biosynthesis, Glc-1P => dTDP-L-Rha (M00793)
  UDP-GlcNAc biosynthesis, prokaryotes, Fru-6P => UDP-GlcNAc (M00909)
  UDP-MurNAc biosynthesis, Fru-6P => UDP-MurNAc (M00995)
  UDP-GlcA/GalA biosynthesis, UDP-Glc => UDP-GlcA => UDP-GalA (M00999)
  UDP-ManNAcA biosynthesis, UDP-GlcNAc => UDP-ManNAcA (M01014)
  dTDP-D-Fuc4NAc biosynthesis, Glc-1P => dTDP-D-Fuc4NAc (M01025)
  GDP-Man biosynthesis, Fru-6P => GDP-Man (M01000)
